One subsystem of SRR9220806.asm1 (Gibbons-Lab/2021_microbiome_course_data), a genome-scale metabolic model of an organism or community that the file does not name: 30 reactions and 20 genes.
The model file names no subsystems; reactions are grouped by the subsystem or pathway that their identifiers have in BiGG, VMH, KEGG or MetaCyc, so a group may be only a fragment of its pathway.

1. 4-aminobutyrate transaminase, EC 2.6.1.19
   4-Aminobutanoate + 2-Oxoglutarate => L-Glutamate + Succinic semialdehyde  (cytosol)
   Genes: k141_13_70 or k141_18_78

2. N-acetylglutamate synthase, EC 2.3.1.1
   Acetyl-CoA + L-Glutamate => N-Acetyl-L-glutamate + CoA + H+  (cytosol)
   Genes: k141_18_76 or k141_18_77

3. Acetylglutamate kinase, EC 2.7.2.8
   N-Acetyl-L-glutamate + ATP => N-Acetyl-L-glutamyl 5-phosphate + ADP  (cytosol)
   Genes: k141_18_77

4. N-acetyl-g-glutamyl-phosphate reductase, EC 1.2.1.38
   N-Acetyl-L-glutamate 5-semialdehyde + NADP+ + Phosphate <=> N-Acetyl-L-glutamyl 5-phosphate + H+ + NADPH  (cytosol)
   Genes: k141_18_75

5. Acetylornithine transaminase, EC 2.6.1.11
   N2-Acetyl-L-ornithine + 2-Oxoglutarate <=> N-Acetyl-L-glutamate 5-semialdehyde + L-Glutamate  (cytosol)
   Genes: k141_13_70 or k141_18_78

6. Glutamate 5-kinase, EC 2.7.2.11
   ATP + L-Glutamate => ADP + L-Glutamate 5-phosphate  (cytosol)
   Genes: k141_14_60 or k141_18_115

7. Glutamate-5-semialdehyde dehydrogenase, EC 1.2.1.41
   L-Glutamate 5-phosphate + H+ + NADPH => L-Glutamate 5-semialdehyde + NADP+ + Phosphate  (cytosol)
   Genes: k141_18_115

8. L-glutamate 5-semialdehyde dehydratase (spontaneous)
   L-Glutamate 5-semialdehyde => 1-Pyrroline-5-carboxylate + H2O + H+  (cytosol)
   Genes: none (spontaneous)

9. Pyrroline-5-carboxylate reductase, EC 1.5.1.2
   1-Pyrroline-5-carboxylate + 2 H+ + NADPH => NADP+ + L-Proline  (cytosol)
   Genes: k141_18_437

10. Pyrroline-5-carboxylate reductase(nadh), EC 1.5.1.2, 1.5.99.8
   1-Pyrroline-5-carboxylate + 2 H+ + NADH => NAD+ + L-Proline  (cytosol)
   Genes: k141_18_437

11. Ornithine transaminase, EC 2.6.1.13
   2-Oxoglutarate + Ornithine <=> L-Glutamate 5-semialdehyde + L-Glutamate  (cytosol)
   Genes: k141_13_70 or k141_18_78

12. Glutamate 5 semialdehyde dehydrogenase, EC 1.2.1.41
   L-Glutamate 5-phosphate + H+ + NADH => L-Glutamate 5-semialdehyde + NAD+ + Phosphate  (cytosol)
   Genes: k141_18_115

13. Succinate-semialdehyde dehydrogenase (NAD), EC 1.2.1.16, 1.2.1.24
   H2O + NAD+ + Succinic semialdehyde => 2 H+ + NADH + Succinate  (cytosol)
   Genes: k141_13_15

14. Succinate-semialdehyde dehydrogenase (NADP), EC 1.2.1.16, 1.2.1.79
   H2O + NADP+ + Succinic semialdehyde => 2 H+ + NADPH + Succinate  (cytosol)
   Genes: k141_13_15

15. Acetylornithine deacetylase, EC 3.5.1.14, 3.5.1.16
   N2-Acetyl-L-ornithine + H2O => Acetate + Ornithine  (cytosol)
   Genes: k141_18_11 or k141_18_76

16. Ornithine carbamoyltransferase, EC 2.1.3.3
   Carbamoyl phosphate + Ornithine <=> L-Citrulline + H+ + Phosphate  (cytosol)
   Genes: k141_18_79

17. Argininosuccinate synthase, EC 6.3.4.5
   L-Aspartate + ATP + L-Citrulline => AMP + N(omega)-(L-Arginino)succinate + H+ + Diphosphate  (cytosol)
   Genes: k141_18_81 or k141_18_82

18. Argininosuccinate lyase, EC 4.3.2.1
   N(omega)-(L-Arginino)succinate <=> L-Arginine + Fumarate  (cytosol)
   Genes: k141_18_503 or k141_18_82

19. L Arginine pyruvate transaminase, EC 2.6.1.84
   L-Arginine + Pyruvate <=> 2-Oxoarginine + L-Alanine  (cytosol)
   Genes: k141_14_59

20. Adenosylmethionine decarboxylase, EC 4.1.1.50
   S-Adenosyl-L-methionine + H+ => S-Adenosylmethioninamine + CO2  (cytosol)

21. Spermidine synthase, EC 2.5.1.16
   S-Adenosylmethioninamine + Putrescine => 5-Methylthioadenosine + H+ + Spermidine  (cytosol)

22. Methylthioadenosine nucleosidase, EC 3.2.2.16, 3.2.2.9
   5-Methylthioadenosine + H2O => 5-Methylthio-D-ribose + Adenine  (cytosol)
   Genes: k141_14_30

23. 5-methylthioribose kinase, EC 2.7.1.100
   5-Methylthio-D-ribose + ATP => 5-Methylthio-5-deoxy-D-ribose 1-phosphate + ADP + H+  (cytosol)

24. 5-methylthioribose-1-phosphate isomerase, EC 5.3.1.23
   5-Methylthio-5-deoxy-D-ribose 1-phosphate <=> 5-Methylthio-5-deoxy-D-ribulose 1-phosphate  (cytosol)

25. 5-Methylthio-5-deoxy-D-ribulose 1-phosphate dehydratase, EC 4.2.1.109
   5-Methylthio-5-deoxy-D-ribulose 1-phosphate => 2,3-diketo-5-methylthio-1-phosphopentane + H2O  (cytosol)

26. Carbamoyl-phosphate synthase (glutamine-hydrolysing), EC 6.3.5.5
   2 ATP + L-Glutamine + H2O + Bicarbonate => 2 ADP + Carbamoyl phosphate + L-Glutamate + 2 H+ + Phosphate  (cytosol)
   Genes: k141_18_260 or k141_18_523 or k141_18_524 or (k141_14_91 and k141_18_523) or (k141_18_523 and k141_18_524)

27. L erythro 4 Hydroxyglutamate2 oxoglutarate aminotransferase, EC 2.6.1.23
   2-Oxoglutarate + L erythro 4 Hydroxyglutamate => 4 Hydroxy 2 oxoglutarate + L-Glutamate  (cytosol)
   Genes: k141_14_59

28. L hydroxyproline reductase  NADP, EC 1.5.1.12, 1.5.1.2
   L 1 Pyrroline 3 hydroxy 5 carboxylate + 2 H+ + NADPH <=> Trans 4 Hydroxy L proline + NADP+  (cytosol)
   Genes: k141_18_437

29. Trans-4-Hydroxy-L-proline:NAD+ 5-oxidoreductase Arginine and proline metabolism EC:1.5.1.2, EC 1.5.1.12
   Trans 4 Hydroxy L proline + NAD+ <=> L 1 Pyrroline 3 hydroxy 5 carboxylate + 2 H+ + NADH  (cytosol)
   Genes: k141_18_437

30. L-1-pyrroline-3-hydroxy-5-carboxylate dehydrogenase, EC 1.2.1.88, 1.5.1.12
   L 1 Pyrroline 3 hydroxy 5 carboxylate + 2 H2O + NAD+ => L erythro 4 Hydroxyglutamate + H+ + NADH  (cytosol)

Genes: k141_13_70, k141_18_78, k141_18_77, k141_18_76, k141_18_11, k141_18_75, k141_18_503, k141_18_82, k141_18_81, k141_14_59, k141_18_260, k141_18_523, k141_18_524, k141_14_91, k141_18_115, k141_14_60, k141_18_437, k141_14_30, k141_18_79, k141_13_15

Subsystem: Arginine and proline metabolism